Carbohydrates and related molecules in an organism or community that the file does not name
Subsystem of SRR9221938.asm1 (Gibbons-Lab/2021_microbiome_course_data), a genome-scale metabolic model of an organism or community that the file does not name. It holds 12 reactions and 8 genes.
The model file names no subsystems; reactions are grouped by the subsystem or pathway that their identifiers have in BiGG, VMH, KEGG or MetaCyc, so a group may be only a fragment of its pathway.

1. Aldehyde dehydrogenase  propanal  NAD (ALDD3)
   H2O + NAD+ + Propanal => 2 H+ + NADH + Propionate (n-C3:0)  (cytosol)
   Genes: k141_24_8

2. Aldehyde dehydrogenase  aminoacetaldehyde  NAD (ALDD31_1)
   Aminoacetaldehyde C2H5NO + H2O + NAD+ => Glycine + 2 H+ + NADH  (cytosol)
   Genes: k141_24_8

3. Aldehyde dehydrogenase  methylmalonate semialdehyde  NAD (ALDD4x)
   H2O + S Methylmalonate semialdehyde + NAD+ => 2 H+ + Methylmalonate + NADH  (cytosol)
   Genes: k141_24_8

4. Aldehyde dehydrogenase  hexanal  NAD (ALDD6), EC 1.2.1.3, 1.2.1.36, 1.2.1.48, 1.2.1.5
   H2O + Hexanal + NAD+ => 2 H+ + Hexanoate (n-C6:0) + NADH  (cytosol)
   Genes: k141_24_8

5. FORAMD, EC 3.5.1.49
   Formamide + H2O => Formate + Ammonium  (cytosol)
   Genes: k141_176_19

6. Galactarate dehydratase (GALCTD_1), EC 4.2.1.42
   D Galactarate => 5 Dehydro 4 deoxy D glucarate + H2O  (cytosol)
   Genes: k141_79_6

7. 5 dehydro 4 deoxyglucarate aldolase (GLCRAL_1), EC 4.1.2.20
   5 Dehydro 4 deoxy D glucarate => 2 Hydroxy 3 oxopropanoate + Pyruvate  (cytosol)

8. 2 hydroxy 3 oxopropionate reductase  NAD (HOXPRx), EC 1.1.1.60
   (R)-Glycerate + NAD+ <=> 2 Hydroxy 3 oxopropanoate + H+ + NADH  (cytosol)
   Genes: k141_79_12

9. Glucarate dehydratase (GLCRD_1), EC 4.2.1.40
   D-Glucarate => 5 Dehydro 4 deoxy D glucarate + H2O  (cytosol)
   Genes: k141_254_4

10. Gluconokinase (GNKr), EC 2.7.1.12
   ATP + D Gluconate <=> 6-Phospho-D-gluconate + ADP + H+  (cytosol)
   Genes: k141_204_51

11. Inositol catabolic reactions  lumped (INSCR)
   2-Inosose + ATP => ADP + Dihydroxyacetone phosphate + 2 H+ + Malonate semialdehyde  (cytosol)
   Genes: k141_247_4

12. B phosphoglucomutase (PGMT_B), EC 5.4.2.6
   Beta D glucose 6 phosphate <=> Beta D Glucose 1 phosphate  (cytosol)
   Genes: k141_45_1

Genes: k141_24_8, k141_176_19, k141_79_6, k141_254_4, k141_204_51, k141_79_12, k141_247_4, k141_45_1